Geobacillus kaustophilus HTA426 SEED model (ModelSEED/ProjectNotebooks): Pyruvate Alanine Serine Interconversions
Organism: Geobacillus kaustophilus HTA426
4 reactions and 6 genes.

1. L-Alanine:NAD+ oxidoreductase (deaminating), EC 1.4.1.1
   H2O + NAD + L-Alanine ⇌ NADH + NH3 + Pyruvate + H+  (cytosol)
   Genes: (peg.2938) or (peg.3490)

2. D-Alanine:2-oxoglutarate aminotransferase, EC 2.6.1.21
   2-Oxoglutarate + D-Alanine ⇌ Pyruvate + D-Glutamate  (cytosol)
   Genes: peg.2416

3. D-serine ammonia-lyase, EC 4.3.1.18
   D-Serine → NH3 + Pyruvate  (cytosol)
   Genes: peg.771

4. L-serine ammonia-lyase, EC 4.3.1.17
   L-Serine → NH3 + Pyruvate  (cytosol)
   Genes: peg.2284 and peg.2285

Genes: peg.2938, peg.3490, peg.771, peg.2284, peg.2285, peg.2416